gapfilled_cpd00008_c0 (C-CoMP-STC/GEM-mit1002): Vitamin B6 metabolism
Organism: an organism or community that the file does not name
8 reactions and 8 genes.
The model file names no subsystems; reactions are grouped by the subsystem or pathway that their identifiers have in BiGG, VMH, KEGG or MetaCyc, so a group may be only a fragment of its pathway.

- 1-deoxy-D-xylulose5-phosphate + 3-Amino-2-oxopropyl phosphate => 2 H2O + Phosphate + H+ + Pyridoxine phosphate in the cytosol. pyridoxine 5'-phosphate synthase (EC 2.6.99.2), encoded by 771.
- O2 + Pyridoxine phosphate => Pyridoxal phosphate + H2O2 in the cytosol. Pyridoxine 5-phosphate:oxygen oxidoreductase (deaminating) (EC 1.4.3.5), encoded by 1672 or 2621.
- H2O + NAD + D-Erythrose4-phosphate => NADH + 2 H+ + 4-Phosphoerythronate in the cytosol. D-erythrose 4-phosphate:NAD+ oxidoreductase (EC 1.2.1.72), encoded by 840.
- NAD + 4-Phosphoerythronate <=> NADH + H+ + 2-Oxo-3-hydroxy-4-phosphobutanoate in the cytosol. 4-phospho-D-erythronate:NAD+ 2-oxidoreductase (EC 1.1.1.290), encoded by 2447.
- 2-Oxoglutarate + 4-(Phosphonooxy)-threonine <=> L-Glutamate + 2-Oxo-3-hydroxy-4-phosphobutanoate in the cytosol. O-Phospho-4-hydroxy-L-threonine:2-oxoglutarate aminotransferase (EC 2.6.1.52), encoded by 2107.
- H2O + O2 + Pyridoxamine phosphate => NH3 + Pyridoxal phosphate + H2O2 in the cytosol. Pyridoxamine-5'-phosphate:oxygen oxidoreductase (deaminating) (EC 1.4.3.5), encoded by 1672 or 2621.
- NAD + 4-(Phosphonooxy)-threonine <=> NADH + H+ + 2-Amino-3-oxo-4-phosphonooxybutyrate in the cytosol. NAD-dependent threonine 4-phosphate dehydrogenase (EC 1.1.1.262), encoded by 762.
- H2O + 4-(Phosphonooxy)-threonine => Phosphate + 4-Hydroxy-L-threonine in the cytosol. O-Phospho-4-hydroxy-L-threonine phospho-lyase (adding water) (EC 4.2.3.1), encoded by 2980.

Genes: 771, 840, 1672, 2621, 762, 2447, 2980, 2107